AGORA2 Staphylococcus aureus subsp aureus 65 1322: ROS detoxification
Organism: Staphylococcus aureus subsp aureus 65 1322
3 reactions and 8 genes.

1. Superoxide Dismutase, EC 1.15.1.1
   2 H+ + 2 superoxide → Hydrogen peroxide + O2  (cytosol)
   Genes: (SABG_RS16335 or SABG_RS09515) or (SABG_RS16335 or SABG_RS09515)

2. hydrogen peroxide reductase (thioredoxin), EC 1.11.1.7
   Hydrogen peroxide + Reduced thioredoxin → 2 H2O + Oxidized thioredoxin  (cytosol)
   Genes: SABG_RS18420 or SABG_RS14015 or SABG_RS12735 or SABG_RS12710 or SABG_RS08265

3. Hydrogen-Peroxide:Hydrogen-Peroxide Oxidoreductase Ec:1.11.1.6
   2 Hydrogen peroxide → 2 H2O + O2  (cytosol)
   Genes: SABG_RS14980